Cardiolipin synthase (CRLS1, UniProt Q9UJA2) (part 24 of 108)

Organism: Homo sapiens

Reactions catalysed:
PG(a-13:0/18:2(9Z,11Z)) + CDP-DG(i-13:0/i-16:0) => CL(a-13:0/18:2(9Z,11Z)/i-13:0/i-16:0) + Cytidine monophosphate
PG(a-13:0/18:2(9Z,11Z)) + CDP-DG(i-13:0/i-17:0) => CL(a-13:0/18:2(9Z,11Z)/i-13:0/i-17:0) + Cytidine monophosphate
PG(a-13:0/18:2(9Z,11Z)) + CDP-DG(i-13:0/i-18:0) => CL(a-13:0/18:2(9Z,11Z)/i-13:0/i-18:0) + Cytidine monophosphate
PG(a-13:0/18:2(9Z,11Z)) + CDP-DG(i-13:0/i-19:0) => CL(a-13:0/18:2(9Z,11Z)/i-13:0/i-19:0) + Cytidine monophosphate
PG(a-13:0/18:2(9Z,11Z)) + CDP-DG(i-13:0/i-20:0) => CL(a-13:0/18:2(9Z,11Z)/i-13:0/i-20:0) + Cytidine monophosphate
PG(a-13:0/18:2(9Z,11Z)) + CDP-DG(i-13:0/i-21:0) => CL(a-13:0/18:2(9Z,11Z)/i-13:0/i-21:0) + Cytidine monophosphate
PG(a-13:0/18:2(9Z,11Z)) + CDP-DG(i-13:0/i-22:0) => CL(a-13:0/18:2(9Z,11Z)/i-13:0/i-22:0) + Cytidine monophosphate
PG(a-13:0/18:2(9Z,11Z)) + CDP-DG(i-13:0/i-24:0) => CL(a-13:0/18:2(9Z,11Z)/i-13:0/i-24:0) + Cytidine monophosphate
PG(a-13:0/18:2(9Z,11Z)) + CDP-DG(i-14:0/18:2(9Z,11Z)) => CL(a-13:0/18:2(9Z,11Z)/i-14:0/18:2(9Z,11Z)) + Cytidine monophosphate
PG(a-13:0/18:2(9Z,11Z)) + CDP-DG(i-14:0/a-13:0) => CL(a-13:0/18:2(9Z,11Z)/i-14:0/a-13:0) + Cytidine monophosphate
PG(a-13:0/18:2(9Z,11Z)) + CDP-DG(i-14:0/a-15:0) => CL(a-13:0/18:2(9Z,11Z)/i-14:0/a-15:0) + Cytidine monophosphate
PG(a-13:0/18:2(9Z,11Z)) + CDP-DG(i-14:0/a-17:0) => CL(a-13:0/18:2(9Z,11Z)/i-14:0/a-17:0) + Cytidine monophosphate
PG(a-13:0/18:2(9Z,11Z)) + CDP-DG(i-14:0/a-21:0) => CL(a-13:0/18:2(9Z,11Z)/i-14:0/a-21:0) + Cytidine monophosphate
PG(a-13:0/18:2(9Z,11Z)) + CDP-DG(i-14:0/a-25:0) => CL(a-13:0/18:2(9Z,11Z)/i-14:0/a-25:0) + Cytidine monophosphate
PG(a-13:0/18:2(9Z,11Z)) + CDP-DG(i-14:0/i-12:0) => CL(a-13:0/18:2(9Z,11Z)/i-14:0/i-12:0) + Cytidine monophosphate
PG(a-13:0/18:2(9Z,11Z)) + CDP-DG(i-14:0/i-13:0) => CL(a-13:0/18:2(9Z,11Z)/i-14:0/i-13:0) + Cytidine monophosphate
PG(a-13:0/18:2(9Z,11Z)) + CDP-DG(i-14:0/i-14:0) => CL(a-13:0/18:2(9Z,11Z)/i-14:0/i-14:0) + Cytidine monophosphate
PG(a-13:0/18:2(9Z,11Z)) + CDP-DG(i-14:0/i-15:0) => CL(a-13:0/18:2(9Z,11Z)/i-14:0/i-15:0) + Cytidine monophosphate
PG(a-13:0/18:2(9Z,11Z)) + CDP-DG(i-14:0/i-16:0) => CL(a-13:0/18:2(9Z,11Z)/i-14:0/i-16:0) + Cytidine monophosphate
PG(a-13:0/18:2(9Z,11Z)) + CDP-DG(i-14:0/i-17:0) => CL(a-13:0/18:2(9Z,11Z)/i-14:0/i-17:0) + Cytidine monophosphate
PG(a-13:0/18:2(9Z,11Z)) + CDP-DG(i-14:0/i-18:0) => CL(a-13:0/18:2(9Z,11Z)/i-14:0/i-18:0) + Cytidine monophosphate
PG(a-13:0/18:2(9Z,11Z)) + CDP-DG(i-14:0/i-19:0) => CL(a-13:0/18:2(9Z,11Z)/i-14:0/i-19:0) + Cytidine monophosphate
PG(a-13:0/18:2(9Z,11Z)) + CDP-DG(i-14:0/i-20:0) => CL(a-13:0/18:2(9Z,11Z)/i-14:0/i-20:0) + Cytidine monophosphate
PG(a-13:0/18:2(9Z,11Z)) + CDP-DG(i-14:0/i-21:0) => CL(a-13:0/18:2(9Z,11Z)/i-14:0/i-21:0) + Cytidine monophosphate
PG(a-13:0/18:2(9Z,11Z)) + CDP-DG(i-14:0/i-22:0) => CL(a-13:0/18:2(9Z,11Z)/i-14:0/i-22:0) + Cytidine monophosphate
PG(a-13:0/18:2(9Z,11Z)) + CDP-DG(i-14:0/i-24:0) => CL(a-13:0/18:2(9Z,11Z)/i-14:0/i-24:0) + Cytidine monophosphate
PG(a-13:0/18:2(9Z,11Z)) + CDP-DG(i-15:0/18:2(9Z,11Z)) => CL(a-13:0/18:2(9Z,11Z)/i-15:0/18:2(9Z,11Z)) + Cytidine monophosphate
PG(a-13:0/18:2(9Z,11Z)) + CDP-DG(i-15:0/a-13:0) => CL(a-13:0/18:2(9Z,11Z)/i-15:0/a-13:0) + Cytidine monophosphate
PG(a-13:0/18:2(9Z,11Z)) + CDP-DG(i-15:0/a-15:0) => CL(a-13:0/18:2(9Z,11Z)/i-15:0/a-15:0) + Cytidine monophosphate
PG(a-13:0/18:2(9Z,11Z)) + CDP-DG(i-15:0/a-17:0) => CL(a-13:0/18:2(9Z,11Z)/i-15:0/a-17:0) + Cytidine monophosphate
PG(a-13:0/18:2(9Z,11Z)) + CDP-DG(i-15:0/a-21:0) => CL(a-13:0/18:2(9Z,11Z)/i-15:0/a-21:0) + Cytidine monophosphate
PG(a-13:0/18:2(9Z,11Z)) + CDP-DG(i-15:0/a-25:0) => CL(a-13:0/18:2(9Z,11Z)/i-15:0/a-25:0) + Cytidine monophosphate
PG(a-13:0/18:2(9Z,11Z)) + CDP-DG(i-15:0/i-12:0) => CL(a-13:0/18:2(9Z,11Z)/i-15:0/i-12:0) + Cytidine monophosphate
PG(a-13:0/18:2(9Z,11Z)) + CDP-DG(i-15:0/i-13:0) => CL(a-13:0/18:2(9Z,11Z)/i-15:0/i-13:0) + Cytidine monophosphate
PG(a-13:0/18:2(9Z,11Z)) + CDP-DG(i-15:0/i-14:0) => CL(a-13:0/18:2(9Z,11Z)/i-15:0/i-14:0) + Cytidine monophosphate
PG(a-13:0/18:2(9Z,11Z)) + CDP-DG(i-15:0/i-15:0) => CL(a-13:0/18:2(9Z,11Z)/i-15:0/i-15:0) + Cytidine monophosphate
PG(a-13:0/18:2(9Z,11Z)) + CDP-DG(i-15:0/i-16:0) => CL(a-13:0/18:2(9Z,11Z)/i-15:0/i-16:0) + Cytidine monophosphate
PG(a-13:0/18:2(9Z,11Z)) + CDP-DG(i-15:0/i-17:0) => CL(a-13:0/18:2(9Z,11Z)/i-15:0/i-17:0) + Cytidine monophosphate
PG(a-13:0/18:2(9Z,11Z)) + CDP-DG(i-15:0/i-18:0) => CL(a-13:0/18:2(9Z,11Z)/i-15:0/i-18:0) + Cytidine monophosphate
PG(a-13:0/18:2(9Z,11Z)) + CDP-DG(i-15:0/i-19:0) => CL(a-13:0/18:2(9Z,11Z)/i-15:0/i-19:0) + Cytidine monophosphate
PG(a-13:0/18:2(9Z,11Z)) + CDP-DG(i-15:0/i-20:0) => CL(a-13:0/18:2(9Z,11Z)/i-15:0/i-20:0) + Cytidine monophosphate
PG(a-13:0/18:2(9Z,11Z)) + CDP-DG(i-15:0/i-21:0) => CL(a-13:0/18:2(9Z,11Z)/i-15:0/i-21:0) + Cytidine monophosphate
PG(a-13:0/18:2(9Z,11Z)) + CDP-DG(i-15:0/i-22:0) => CL(a-13:0/18:2(9Z,11Z)/i-15:0/i-22:0) + Cytidine monophosphate
PG(a-13:0/18:2(9Z,11Z)) + CDP-DG(i-15:0/i-24:0) => CL(a-13:0/18:2(9Z,11Z)/i-15:0/i-24:0) + Cytidine monophosphate
PG(a-13:0/18:2(9Z,11Z)) + CDP-DG(i-16:0/18:2(9Z,11Z)) => CL(a-13:0/18:2(9Z,11Z)/i-16:0/18:2(9Z,11Z)) + Cytidine monophosphate
PG(a-13:0/18:2(9Z,11Z)) + CDP-DG(i-16:0/a-13:0) => CL(a-13:0/18:2(9Z,11Z)/i-16:0/a-13:0) + Cytidine monophosphate
PG(a-13:0/18:2(9Z,11Z)) + CDP-DG(i-16:0/a-15:0) => CL(a-13:0/18:2(9Z,11Z)/i-16:0/a-15:0) + Cytidine monophosphate
PG(a-13:0/18:2(9Z,11Z)) + CDP-DG(i-16:0/a-17:0) => CL(a-13:0/18:2(9Z,11Z)/i-16:0/a-17:0) + Cytidine monophosphate
PG(a-13:0/18:2(9Z,11Z)) + CDP-DG(i-16:0/a-21:0) => CL(a-13:0/18:2(9Z,11Z)/i-16:0/a-21:0) + Cytidine monophosphate
PG(a-13:0/18:2(9Z,11Z)) + CDP-DG(i-16:0/a-25:0) => CL(a-13:0/18:2(9Z,11Z)/i-16:0/a-25:0) + Cytidine monophosphate
PG(a-13:0/18:2(9Z,11Z)) + CDP-DG(i-16:0/i-12:0) => CL(a-13:0/18:2(9Z,11Z)/i-16:0/i-12:0) + Cytidine monophosphate
PG(a-13:0/18:2(9Z,11Z)) + CDP-DG(i-16:0/i-13:0) => CL(a-13:0/18:2(9Z,11Z)/i-16:0/i-13:0) + Cytidine monophosphate
PG(a-13:0/18:2(9Z,11Z)) + CDP-DG(i-16:0/i-14:0) => CL(a-13:0/18:2(9Z,11Z)/i-16:0/i-14:0) + Cytidine monophosphate
PG(a-13:0/18:2(9Z,11Z)) + CDP-DG(i-16:0/i-15:0) => CL(a-13:0/18:2(9Z,11Z)/i-16:0/i-15:0) + Cytidine monophosphate
PG(a-13:0/18:2(9Z,11Z)) + CDP-DG(i-16:0/i-16:0) => CL(a-13:0/18:2(9Z,11Z)/i-16:0/i-16:0) + Cytidine monophosphate
PG(a-13:0/18:2(9Z,11Z)) + CDP-DG(i-16:0/i-17:0) => CL(a-13:0/18:2(9Z,11Z)/i-16:0/i-17:0) + Cytidine monophosphate
PG(a-13:0/18:2(9Z,11Z)) + CDP-DG(i-16:0/i-18:0) => CL(a-13:0/18:2(9Z,11Z)/i-16:0/i-18:0) + Cytidine monophosphate
PG(a-13:0/18:2(9Z,11Z)) + CDP-DG(i-16:0/i-19:0) => CL(a-13:0/18:2(9Z,11Z)/i-16:0/i-19:0) + Cytidine monophosphate
PG(a-13:0/18:2(9Z,11Z)) + CDP-DG(i-16:0/i-20:0) => CL(a-13:0/18:2(9Z,11Z)/i-16:0/i-20:0) + Cytidine monophosphate
PG(a-13:0/18:2(9Z,11Z)) + CDP-DG(i-16:0/i-21:0) => CL(a-13:0/18:2(9Z,11Z)/i-16:0/i-21:0) + Cytidine monophosphate
PG(a-13:0/18:2(9Z,11Z)) + CDP-DG(i-16:0/i-22:0) => CL(a-13:0/18:2(9Z,11Z)/i-16:0/i-22:0) + Cytidine monophosphate
PG(a-13:0/18:2(9Z,11Z)) + CDP-DG(i-16:0/i-24:0) => CL(a-13:0/18:2(9Z,11Z)/i-16:0/i-24:0) + Cytidine monophosphate
PG(a-13:0/18:2(9Z,11Z)) + CDP-DG(i-17:0/18:2(9Z,11Z)) => CL(a-13:0/18:2(9Z,11Z)/i-17:0/18:2(9Z,11Z)) + Cytidine monophosphate
PG(a-13:0/18:2(9Z,11Z)) + CDP-DG(i-17:0/a-13:0) => CL(a-13:0/18:2(9Z,11Z)/i-17:0/a-13:0) + Cytidine monophosphate
PG(a-13:0/18:2(9Z,11Z)) + CDP-DG(i-17:0/a-15:0) => CL(a-13:0/18:2(9Z,11Z)/i-17:0/a-15:0) + Cytidine monophosphate
PG(a-13:0/18:2(9Z,11Z)) + CDP-DG(i-17:0/a-17:0) => CL(a-13:0/18:2(9Z,11Z)/i-17:0/a-17:0) + Cytidine monophosphate
PG(a-13:0/18:2(9Z,11Z)) + CDP-DG(i-17:0/a-21:0) => CL(a-13:0/18:2(9Z,11Z)/i-17:0/a-21:0) + Cytidine monophosphate
PG(a-13:0/18:2(9Z,11Z)) + CDP-DG(i-17:0/a-25:0) => CL(a-13:0/18:2(9Z,11Z)/i-17:0/a-25:0) + Cytidine monophosphate
PG(a-13:0/18:2(9Z,11Z)) + CDP-DG(i-17:0/i-12:0) => CL(a-13:0/18:2(9Z,11Z)/i-17:0/i-12:0) + Cytidine monophosphate
PG(a-13:0/18:2(9Z,11Z)) + CDP-DG(i-17:0/i-13:0) => CL(a-13:0/18:2(9Z,11Z)/i-17:0/i-13:0) + Cytidine monophosphate
PG(a-13:0/18:2(9Z,11Z)) + CDP-DG(i-17:0/i-14:0) => CL(a-13:0/18:2(9Z,11Z)/i-17:0/i-14:0) + Cytidine monophosphate
PG(a-13:0/18:2(9Z,11Z)) + CDP-DG(i-17:0/i-15:0) => CL(a-13:0/18:2(9Z,11Z)/i-17:0/i-15:0) + Cytidine monophosphate
PG(a-13:0/18:2(9Z,11Z)) + CDP-DG(i-17:0/i-16:0) => CL(a-13:0/18:2(9Z,11Z)/i-17:0/i-16:0) + Cytidine monophosphate
PG(a-13:0/18:2(9Z,11Z)) + CDP-DG(i-17:0/i-17:0) => CL(a-13:0/18:2(9Z,11Z)/i-17:0/i-17:0) + Cytidine monophosphate
PG(a-13:0/18:2(9Z,11Z)) + CDP-DG(i-17:0/i-18:0) => CL(a-13:0/18:2(9Z,11Z)/i-17:0/i-18:0) + Cytidine monophosphate
PG(a-13:0/18:2(9Z,11Z)) + CDP-DG(i-17:0/i-19:0) => CL(a-13:0/18:2(9Z,11Z)/i-17:0/i-19:0) + Cytidine monophosphate
PG(a-13:0/18:2(9Z,11Z)) + CDP-DG(i-17:0/i-20:0) => CL(a-13:0/18:2(9Z,11Z)/i-17:0/i-20:0) + Cytidine monophosphate
PG(a-13:0/18:2(9Z,11Z)) + CDP-DG(i-17:0/i-21:0) => CL(a-13:0/18:2(9Z,11Z)/i-17:0/i-21:0) + Cytidine monophosphate
PG(a-13:0/18:2(9Z,11Z)) + CDP-DG(i-17:0/i-22:0) => CL(a-13:0/18:2(9Z,11Z)/i-17:0/i-22:0) + Cytidine monophosphate
PG(a-13:0/18:2(9Z,11Z)) + CDP-DG(i-17:0/i-24:0) => CL(a-13:0/18:2(9Z,11Z)/i-17:0/i-24:0) + Cytidine monophosphate
PG(a-13:0/18:2(9Z,11Z)) + CDP-DG(i-18:0/18:2(9Z,11Z)) => CL(a-13:0/18:2(9Z,11Z)/i-18:0/18:2(9Z,11Z)) + Cytidine monophosphate
PG(a-13:0/18:2(9Z,11Z)) + CDP-DG(i-18:0/a-13:0) => CL(a-13:0/18:2(9Z,11Z)/i-18:0/a-13:0) + Cytidine monophosphate
PG(a-13:0/18:2(9Z,11Z)) + CDP-DG(i-18:0/a-15:0) => CL(a-13:0/18:2(9Z,11Z)/i-18:0/a-15:0) + Cytidine monophosphate
PG(a-13:0/18:2(9Z,11Z)) + CDP-DG(i-18:0/a-17:0) => CL(a-13:0/18:2(9Z,11Z)/i-18:0/a-17:0) + Cytidine monophosphate
PG(a-13:0/18:2(9Z,11Z)) + CDP-DG(i-18:0/a-21:0) => CL(a-13:0/18:2(9Z,11Z)/i-18:0/a-21:0) + Cytidine monophosphate
PG(a-13:0/18:2(9Z,11Z)) + CDP-DG(i-18:0/a-25:0) => CL(a-13:0/18:2(9Z,11Z)/i-18:0/a-25:0) + Cytidine monophosphate
PG(a-13:0/18:2(9Z,11Z)) + CDP-DG(i-18:0/i-12:0) => CL(a-13:0/18:2(9Z,11Z)/i-18:0/i-12:0) + Cytidine monophosphate
PG(a-13:0/18:2(9Z,11Z)) + CDP-DG(i-18:0/i-13:0) => CL(a-13:0/18:2(9Z,11Z)/i-18:0/i-13:0) + Cytidine monophosphate
PG(a-13:0/18:2(9Z,11Z)) + CDP-DG(i-18:0/i-14:0) => CL(a-13:0/18:2(9Z,11Z)/i-18:0/i-14:0) + Cytidine monophosphate
PG(a-13:0/18:2(9Z,11Z)) + CDP-DG(i-18:0/i-15:0) => CL(a-13:0/18:2(9Z,11Z)/i-18:0/i-15:0) + Cytidine monophosphate
PG(a-13:0/18:2(9Z,11Z)) + CDP-DG(i-18:0/i-16:0) => CL(a-13:0/18:2(9Z,11Z)/i-18:0/i-16:0) + Cytidine monophosphate
PG(a-13:0/18:2(9Z,11Z)) + CDP-DG(i-18:0/i-17:0) => CL(a-13:0/18:2(9Z,11Z)/i-18:0/i-17:0) + Cytidine monophosphate
PG(a-13:0/18:2(9Z,11Z)) + CDP-DG(i-18:0/i-18:0) => CL(a-13:0/18:2(9Z,11Z)/i-18:0/i-18:0) + Cytidine monophosphate
PG(a-13:0/18:2(9Z,11Z)) + CDP-DG(i-18:0/i-19:0) => CL(a-13:0/18:2(9Z,11Z)/i-18:0/i-19:0) + Cytidine monophosphate
PG(a-13:0/18:2(9Z,11Z)) + CDP-DG(i-18:0/i-20:0) => CL(a-13:0/18:2(9Z,11Z)/i-18:0/i-20:0) + Cytidine monophosphate
PG(a-13:0/18:2(9Z,11Z)) + CDP-DG(i-18:0/i-21:0) => CL(a-13:0/18:2(9Z,11Z)/i-18:0/i-21:0) + Cytidine monophosphate
PG(a-13:0/18:2(9Z,11Z)) + CDP-DG(i-18:0/i-22:0) => CL(a-13:0/18:2(9Z,11Z)/i-18:0/i-22:0) + Cytidine monophosphate
PG(a-13:0/18:2(9Z,11Z)) + CDP-DG(i-18:0/i-24:0) => CL(a-13:0/18:2(9Z,11Z)/i-18:0/i-24:0) + Cytidine monophosphate
PG(a-13:0/18:2(9Z,11Z)) + CDP-DG(i-19:0/18:2(9Z,11Z)) => CL(a-13:0/18:2(9Z,11Z)/i-19:0/18:2(9Z,11Z)) + Cytidine monophosphate
PG(a-13:0/18:2(9Z,11Z)) + CDP-DG(i-19:0/a-13:0) => CL(a-13:0/18:2(9Z,11Z)/i-19:0/a-13:0) + Cytidine monophosphate
PG(a-13:0/18:2(9Z,11Z)) + CDP-DG(i-19:0/a-15:0) => CL(a-13:0/18:2(9Z,11Z)/i-19:0/a-15:0) + Cytidine monophosphate
PG(a-13:0/18:2(9Z,11Z)) + CDP-DG(i-19:0/a-17:0) => CL(a-13:0/18:2(9Z,11Z)/i-19:0/a-17:0) + Cytidine monophosphate
PG(a-13:0/18:2(9Z,11Z)) + CDP-DG(i-19:0/a-21:0) => CL(a-13:0/18:2(9Z,11Z)/i-19:0/a-21:0) + Cytidine monophosphate
PG(a-13:0/18:2(9Z,11Z)) + CDP-DG(i-19:0/a-25:0) => CL(a-13:0/18:2(9Z,11Z)/i-19:0/a-25:0) + Cytidine monophosphate
PG(a-13:0/18:2(9Z,11Z)) + CDP-DG(i-19:0/i-12:0) => CL(a-13:0/18:2(9Z,11Z)/i-19:0/i-12:0) + Cytidine monophosphate
PG(a-13:0/18:2(9Z,11Z)) + CDP-DG(i-19:0/i-13:0) => CL(a-13:0/18:2(9Z,11Z)/i-19:0/i-13:0) + Cytidine monophosphate
PG(a-13:0/18:2(9Z,11Z)) + CDP-DG(i-19:0/i-14:0) => CL(a-13:0/18:2(9Z,11Z)/i-19:0/i-14:0) + Cytidine monophosphate
PG(a-13:0/18:2(9Z,11Z)) + CDP-DG(i-19:0/i-15:0) => CL(a-13:0/18:2(9Z,11Z)/i-19:0/i-15:0) + Cytidine monophosphate
PG(a-13:0/18:2(9Z,11Z)) + CDP-DG(i-19:0/i-16:0) => CL(a-13:0/18:2(9Z,11Z)/i-19:0/i-16:0) + Cytidine monophosphate
PG(a-13:0/18:2(9Z,11Z)) + CDP-DG(i-19:0/i-17:0) => CL(a-13:0/18:2(9Z,11Z)/i-19:0/i-17:0) + Cytidine monophosphate
PG(a-13:0/18:2(9Z,11Z)) + CDP-DG(i-19:0/i-18:0) => CL(a-13:0/18:2(9Z,11Z)/i-19:0/i-18:0) + Cytidine monophosphate
PG(a-13:0/18:2(9Z,11Z)) + CDP-DG(i-19:0/i-19:0) => CL(a-13:0/18:2(9Z,11Z)/i-19:0/i-19:0) + Cytidine monophosphate
PG(a-13:0/18:2(9Z,11Z)) + CDP-DG(i-19:0/i-20:0) => CL(a-13:0/18:2(9Z,11Z)/i-19:0/i-20:0) + Cytidine monophosphate
PG(a-13:0/18:2(9Z,11Z)) + CDP-DG(i-19:0/i-21:0) => CL(a-13:0/18:2(9Z,11Z)/i-19:0/i-21:0) + Cytidine monophosphate
PG(a-13:0/18:2(9Z,11Z)) + CDP-DG(i-19:0/i-22:0) => CL(a-13:0/18:2(9Z,11Z)/i-19:0/i-22:0) + Cytidine monophosphate
PG(a-13:0/18:2(9Z,11Z)) + CDP-DG(i-19:0/i-24:0) => CL(a-13:0/18:2(9Z,11Z)/i-19:0/i-24:0) + Cytidine monophosphate
PG(a-13:0/18:2(9Z,11Z)) + CDP-DG(i-20:0/18:2(9Z,11Z)) => CL(a-13:0/18:2(9Z,11Z)/i-20:0/18:2(9Z,11Z)) + Cytidine monophosphate
PG(a-13:0/18:2(9Z,11Z)) + CDP-DG(i-20:0/a-13:0) => CL(a-13:0/18:2(9Z,11Z)/i-20:0/a-13:0) + Cytidine monophosphate
PG(a-13:0/18:2(9Z,11Z)) + CDP-DG(i-20:0/a-15:0) => CL(a-13:0/18:2(9Z,11Z)/i-20:0/a-15:0) + Cytidine monophosphate
PG(a-13:0/18:2(9Z,11Z)) + CDP-DG(i-20:0/a-17:0) => CL(a-13:0/18:2(9Z,11Z)/i-20:0/a-17:0) + Cytidine monophosphate
PG(a-13:0/18:2(9Z,11Z)) + CDP-DG(i-20:0/a-21:0) => CL(a-13:0/18:2(9Z,11Z)/i-20:0/a-21:0) + Cytidine monophosphate
PG(a-13:0/18:2(9Z,11Z)) + CDP-DG(i-20:0/a-25:0) => CL(a-13:0/18:2(9Z,11Z)/i-20:0/a-25:0) + Cytidine monophosphate
PG(a-13:0/18:2(9Z,11Z)) + CDP-DG(i-20:0/i-12:0) => CL(a-13:0/18:2(9Z,11Z)/i-20:0/i-12:0) + Cytidine monophosphate
PG(a-13:0/18:2(9Z,11Z)) + CDP-DG(i-20:0/i-13:0) => CL(a-13:0/18:2(9Z,11Z)/i-20:0/i-13:0) + Cytidine monophosphate
PG(a-13:0/18:2(9Z,11Z)) + CDP-DG(i-20:0/i-14:0) => CL(a-13:0/18:2(9Z,11Z)/i-20:0/i-14:0) + Cytidine monophosphate
PG(a-13:0/18:2(9Z,11Z)) + CDP-DG(i-20:0/i-15:0) => CL(a-13:0/18:2(9Z,11Z)/i-20:0/i-15:0) + Cytidine monophosphate
PG(a-13:0/18:2(9Z,11Z)) + CDP-DG(i-20:0/i-16:0) => CL(a-13:0/18:2(9Z,11Z)/i-20:0/i-16:0) + Cytidine monophosphate
PG(a-13:0/18:2(9Z,11Z)) + CDP-DG(i-20:0/i-18:0) => CL(a-13:0/18:2(9Z,11Z)/i-20:0/i-18:0) + Cytidine monophosphate
PG(a-13:0/18:2(9Z,11Z)) + CDP-DG(i-20:0/i-19:0) => CL(a-13:0/18:2(9Z,11Z)/i-20:0/i-19:0) + Cytidine monophosphate
PG(a-13:0/18:2(9Z,11Z)) + CDP-DG(i-20:0/i-20:0) => CL(a-13:0/18:2(9Z,11Z)/i-20:0/i-20:0) + Cytidine monophosphate
PG(a-13:0/18:2(9Z,11Z)) + CDP-DG(i-20:0/i-21:0) => CL(a-13:0/18:2(9Z,11Z)/i-20:0/i-21:0) + Cytidine monophosphate
PG(a-13:0/18:2(9Z,11Z)) + CDP-DG(i-20:0/i-22:0) => CL(a-13:0/18:2(9Z,11Z)/i-20:0/i-22:0) + Cytidine monophosphate
PG(a-13:0/18:2(9Z,11Z)) + CDP-DG(i-20:0/i-24:0) => CL(a-13:0/18:2(9Z,11Z)/i-20:0/i-24:0) + Cytidine monophosphate
PG(a-13:0/18:2(9Z,11Z)) + CDP-DG(i-21:0/18:2(9Z,11Z)) => CL(a-13:0/18:2(9Z,11Z)/i-21:0/18:2(9Z,11Z)) + Cytidine monophosphate
PG(a-13:0/18:2(9Z,11Z)) + CDP-DG(i-21:0/a-13:0) => CL(a-13:0/18:2(9Z,11Z)/i-21:0/a-13:0) + Cytidine monophosphate
PG(a-13:0/18:2(9Z,11Z)) + CDP-DG(i-21:0/a-15:0) => CL(a-13:0/18:2(9Z,11Z)/i-21:0/a-15:0) + Cytidine monophosphate
PG(a-13:0/18:2(9Z,11Z)) + CDP-DG(i-21:0/a-17:0) => CL(a-13:0/18:2(9Z,11Z)/i-21:0/a-17:0) + Cytidine monophosphate
PG(a-13:0/18:2(9Z,11Z)) + CDP-DG(i-21:0/a-21:0) => CL(a-13:0/18:2(9Z,11Z)/i-21:0/a-21:0) + Cytidine monophosphate
PG(a-13:0/18:2(9Z,11Z)) + CDP-DG(i-21:0/a-25:0) => CL(a-13:0/18:2(9Z,11Z)/i-21:0/a-25:0) + Cytidine monophosphate
PG(a-13:0/18:2(9Z,11Z)) + CDP-DG(i-21:0/i-12:0) => CL(a-13:0/18:2(9Z,11Z)/i-21:0/i-12:0) + Cytidine monophosphate
PG(a-13:0/18:2(9Z,11Z)) + CDP-DG(i-21:0/i-13:0) => CL(a-13:0/18:2(9Z,11Z)/i-21:0/i-13:0) + Cytidine monophosphate
PG(a-13:0/18:2(9Z,11Z)) + CDP-DG(i-21:0/i-14:0) => CL(a-13:0/18:2(9Z,11Z)/i-21:0/i-14:0) + Cytidine monophosphate
PG(a-13:0/18:2(9Z,11Z)) + CDP-DG(i-21:0/i-15:0) => CL(a-13:0/18:2(9Z,11Z)/i-21:0/i-15:0) + Cytidine monophosphate
PG(a-13:0/18:2(9Z,11Z)) + CDP-DG(i-21:0/i-16:0) => CL(a-13:0/18:2(9Z,11Z)/i-21:0/i-16:0) + Cytidine monophosphate
PG(a-13:0/18:2(9Z,11Z)) + CDP-DG(i-21:0/i-17:0) => CL(a-13:0/18:2(9Z,11Z)/i-21:0/i-17:0) + Cytidine monophosphate
PG(a-13:0/18:2(9Z,11Z)) + CDP-DG(i-21:0/i-18:0) => CL(a-13:0/18:2(9Z,11Z)/i-21:0/i-18:0) + Cytidine monophosphate
PG(a-13:0/18:2(9Z,11Z)) + CDP-DG(i-21:0/i-19:0) => CL(a-13:0/18:2(9Z,11Z)/i-21:0/i-19:0) + Cytidine monophosphate
PG(a-13:0/18:2(9Z,11Z)) + CDP-DG(i-21:0/i-20:0) => CL(a-13:0/18:2(9Z,11Z)/i-21:0/i-20:0) + Cytidine monophosphate
PG(a-13:0/18:2(9Z,11Z)) + CDP-DG(i-21:0/i-21:0) => CL(a-13:0/18:2(9Z,11Z)/i-21:0/i-21:0) + Cytidine monophosphate
PG(a-13:0/18:2(9Z,11Z)) + CDP-DG(i-21:0/i-22:0) => CL(a-13:0/18:2(9Z,11Z)/i-21:0/i-22:0) + Cytidine monophosphate
PG(a-13:0/18:2(9Z,11Z)) + CDP-DG(i-21:0/i-24:0) => CL(a-13:0/18:2(9Z,11Z)/i-21:0/i-24:0) + Cytidine monophosphate
PG(a-13:0/18:2(9Z,11Z)) + CDP-DG(i-22:0/18:2(9Z,11Z)) => CL(a-13:0/18:2(9Z,11Z)/i-22:0/18:2(9Z,11Z)) + Cytidine monophosphate
PG(a-13:0/18:2(9Z,11Z)) + CDP-DG(i-22:0/a-13:0) => CL(a-13:0/18:2(9Z,11Z)/i-22:0/a-13:0) + Cytidine monophosphate
PG(a-13:0/18:2(9Z,11Z)) + CDP-DG(i-22:0/a-15:0) => CL(a-13:0/18:2(9Z,11Z)/i-22:0/a-15:0) + Cytidine monophosphate
PG(a-13:0/18:2(9Z,11Z)) + CDP-DG(i-22:0/a-17:0) => CL(a-13:0/18:2(9Z,11Z)/i-22:0/a-17:0) + Cytidine monophosphate
PG(a-13:0/18:2(9Z,11Z)) + CDP-DG(i-22:0/a-21:0) => CL(a-13:0/18:2(9Z,11Z)/i-22:0/a-21:0) + Cytidine monophosphate
PG(a-13:0/18:2(9Z,11Z)) + CDP-DG(i-22:0/a-25:0) => CL(a-13:0/18:2(9Z,11Z)/i-22:0/a-25:0) + Cytidine monophosphate
PG(a-13:0/18:2(9Z,11Z)) + CDP-DG(i-22:0/i-12:0) => CL(a-13:0/18:2(9Z,11Z)/i-22:0/i-12:0) + Cytidine monophosphate
PG(a-13:0/18:2(9Z,11Z)) + CDP-DG(i-22:0/i-13:0) => CL(a-13:0/18:2(9Z,11Z)/i-22:0/i-13:0) + Cytidine monophosphate
PG(a-13:0/18:2(9Z,11Z)) + CDP-DG(i-22:0/i-14:0) => CL(a-13:0/18:2(9Z,11Z)/i-22:0/i-14:0) + Cytidine monophosphate
PG(a-13:0/18:2(9Z,11Z)) + CDP-DG(i-22:0/i-15:0) => CL(a-13:0/18:2(9Z,11Z)/i-22:0/i-15:0) + Cytidine monophosphate
PG(a-13:0/18:2(9Z,11Z)) + CDP-DG(i-22:0/i-16:0) => CL(a-13:0/18:2(9Z,11Z)/i-22:0/i-16:0) + Cytidine monophosphate
PG(a-13:0/18:2(9Z,11Z)) + CDP-DG(i-22:0/i-17:0) => CL(a-13:0/18:2(9Z,11Z)/i-22:0/i-17:0) + Cytidine monophosphate
PG(a-13:0/18:2(9Z,11Z)) + CDP-DG(i-22:0/i-18:0) => CL(a-13:0/18:2(9Z,11Z)/i-22:0/i-18:0) + Cytidine monophosphate
PG(a-13:0/18:2(9Z,11Z)) + CDP-DG(i-22:0/i-19:0) => CL(a-13:0/18:2(9Z,11Z)/i-22:0/i-19:0) + Cytidine monophosphate
PG(a-13:0/18:2(9Z,11Z)) + CDP-DG(i-22:0/i-20:0) => CL(a-13:0/18:2(9Z,11Z)/i-22:0/i-20:0) + Cytidine monophosphate
PG(a-13:0/18:2(9Z,11Z)) + CDP-DG(i-22:0/i-21:0) => CL(a-13:0/18:2(9Z,11Z)/i-22:0/i-21:0) + Cytidine monophosphate
PG(a-13:0/18:2(9Z,11Z)) + CDP-DG(i-22:0/i-22:0) => CL(a-13:0/18:2(9Z,11Z)/i-22:0/i-22:0) + Cytidine monophosphate
PG(a-13:0/18:2(9Z,11Z)) + CDP-DG(i-22:0/i-24:0) => CL(a-13:0/18:2(9Z,11Z)/i-22:0/i-24:0) + Cytidine monophosphate
PG(a-13:0/18:2(9Z,11Z)) + CDP-DG(i-24:0/18:2(9Z,11Z)) => CL(a-13:0/18:2(9Z,11Z)/i-24:0/18:2(9Z,11Z)) + Cytidine monophosphate
PG(a-13:0/18:2(9Z,11Z)) + CDP-DG(i-24:0/a-13:0) => CL(a-13:0/18:2(9Z,11Z)/i-24:0/a-13:0) + Cytidine monophosphate
PG(a-13:0/18:2(9Z,11Z)) + CDP-DG(i-24:0/a-15:0) => CL(a-13:0/18:2(9Z,11Z)/i-24:0/a-15:0) + Cytidine monophosphate
PG(a-13:0/18:2(9Z,11Z)) + CDP-DG(i-24:0/a-17:0) => CL(a-13:0/18:2(9Z,11Z)/i-24:0/a-17:0) + Cytidine monophosphate
PG(a-13:0/18:2(9Z,11Z)) + CDP-DG(i-24:0/a-21:0) => CL(a-13:0/18:2(9Z,11Z)/i-24:0/a-21:0) + Cytidine monophosphate
PG(a-13:0/18:2(9Z,11Z)) + CDP-DG(i-24:0/a-25:0) => CL(a-13:0/18:2(9Z,11Z)/i-24:0/a-25:0) + Cytidine monophosphate
PG(a-13:0/18:2(9Z,11Z)) + CDP-DG(i-24:0/i-12:0) => CL(a-13:0/18:2(9Z,11Z)/i-24:0/i-12:0) + Cytidine monophosphate
PG(a-13:0/18:2(9Z,11Z)) + CDP-DG(i-24:0/i-13:0) => CL(a-13:0/18:2(9Z,11Z)/i-24:0/i-13:0) + Cytidine monophosphate
PG(a-13:0/18:2(9Z,11Z)) + CDP-DG(i-24:0/i-14:0) => CL(a-13:0/18:2(9Z,11Z)/i-24:0/i-14:0) + Cytidine monophosphate
PG(a-13:0/18:2(9Z,11Z)) + CDP-DG(i-24:0/i-15:0) => CL(a-13:0/18:2(9Z,11Z)/i-24:0/i-15:0) + Cytidine monophosphate
PG(a-13:0/18:2(9Z,11Z)) + CDP-DG(i-24:0/i-16:0) => CL(a-13:0/18:2(9Z,11Z)/i-24:0/i-16:0) + Cytidine monophosphate
PG(a-13:0/18:2(9Z,11Z)) + CDP-DG(i-24:0/i-17:0) => CL(a-13:0/18:2(9Z,11Z)/i-24:0/i-17:0) + Cytidine monophosphate
PG(a-13:0/18:2(9Z,11Z)) + CDP-DG(i-24:0/i-18:0) => CL(a-13:0/18:2(9Z,11Z)/i-24:0/i-18:0) + Cytidine monophosphate
PG(a-13:0/18:2(9Z,11Z)) + CDP-DG(i-24:0/i-19:0) => CL(a-13:0/18:2(9Z,11Z)/i-24:0/i-19:0) + Cytidine monophosphate
PG(a-13:0/18:2(9Z,11Z)) + CDP-DG(i-24:0/i-20:0) => CL(a-13:0/18:2(9Z,11Z)/i-24:0/i-20:0) + Cytidine monophosphate
PG(a-13:0/18:2(9Z,11Z)) + CDP-DG(i-24:0/i-21:0) => CL(a-13:0/18:2(9Z,11Z)/i-24:0/i-21:0) + Cytidine monophosphate
PG(a-13:0/18:2(9Z,11Z)) + CDP-DG(i-24:0/i-22:0) => CL(a-13:0/18:2(9Z,11Z)/i-24:0/i-22:0) + Cytidine monophosphate
PG(a-13:0/18:2(9Z,11Z)) + CDP-DG(i-24:0/i-24:0) => CL(a-13:0/18:2(9Z,11Z)/i-24:0/i-24:0) + Cytidine monophosphate
PG(a-13:0/a-13:0) + CDP-DG(18:2(9Z,11Z)/18:2(9Z,11Z)) => CL(a-13:0/a-13:0/18:2(9Z,11Z)/18:2(9Z,11Z)) + Cytidine monophosphate
PG(a-13:0/a-13:0) + CDP-DG(18:2(9Z,11Z)/a-13:0) => CL(a-13:0/a-13:0/18:2(9Z,11Z)/a-13:0) + Cytidine monophosphate
PG(a-13:0/a-13:0) + CDP-DG(18:2(9Z,11Z)/a-15:0) => CL(a-13:0/a-13:0/18:2(9Z,11Z)/a-15:0) + Cytidine monophosphate
PG(a-13:0/a-13:0) + CDP-DG(18:2(9Z,11Z)/a-17:0) => CL(a-13:0/a-13:0/18:2(9Z,11Z)/a-17:0) + Cytidine monophosphate
PG(a-13:0/a-13:0) + CDP-DG(18:2(9Z,11Z)/a-21:0) => CL(a-13:0/a-13:0/18:2(9Z,11Z)/a-21:0) + Cytidine monophosphate
PG(a-13:0/a-13:0) + CDP-DG(18:2(9Z,11Z)/a-25:0) => CL(a-13:0/a-13:0/18:2(9Z,11Z)/a-25:0) + Cytidine monophosphate
PG(a-13:0/a-13:0) + CDP-DG(18:2(9Z,11Z)/i-12:0) => CL(a-13:0/a-13:0/18:2(9Z,11Z)/i-12:0) + Cytidine monophosphate
PG(a-13:0/a-13:0) + CDP-DG(18:2(9Z,11Z)/i-13:0) => CL(a-13:0/a-13:0/18:2(9Z,11Z)/i-13:0) + Cytidine monophosphate
PG(a-13:0/a-13:0) + CDP-DG(18:2(9Z,11Z)/i-14:0) => CL(a-13:0/a-13:0/18:2(9Z,11Z)/i-14:0) + Cytidine monophosphate
PG(a-13:0/a-13:0) + CDP-DG(18:2(9Z,11Z)/i-15:0) => CL(a-13:0/a-13:0/18:2(9Z,11Z)/i-15:0) + Cytidine monophosphate
PG(a-13:0/a-13:0) + CDP-DG(18:2(9Z,11Z)/i-16:0) => CL(a-13:0/a-13:0/18:2(9Z,11Z)/i-16:0) + Cytidine monophosphate
PG(a-13:0/a-13:0) + CDP-DG(18:2(9Z,11Z)/i-17:0) => CL(a-13:0/a-13:0/18:2(9Z,11Z)/i-17:0) + Cytidine monophosphate
PG(a-13:0/a-13:0) + CDP-DG(18:2(9Z,11Z)/i-18:0) => CL(a-13:0/a-13:0/18:2(9Z,11Z)/i-18:0) + Cytidine monophosphate
PG(a-13:0/a-13:0) + CDP-DG(18:2(9Z,11Z)/i-19:0) => CL(a-13:0/a-13:0/18:2(9Z,11Z)/i-19:0) + Cytidine monophosphate
PG(a-13:0/a-13:0) + CDP-DG(18:2(9Z,11Z)/i-20:0) => CL(a-13:0/a-13:0/18:2(9Z,11Z)/i-20:0) + Cytidine monophosphate
PG(a-13:0/a-13:0) + CDP-DG(18:2(9Z,11Z)/i-21:0) => CL(a-13:0/a-13:0/18:2(9Z,11Z)/i-21:0) + Cytidine monophosphate
PG(a-13:0/a-13:0) + CDP-DG(18:2(9Z,11Z)/i-22:0) => CL(a-13:0/a-13:0/18:2(9Z,11Z)/i-22:0) + Cytidine monophosphate
PG(a-13:0/a-13:0) + CDP-DG(18:2(9Z,11Z)/i-24:0) => CL(a-13:0/a-13:0/18:2(9Z,11Z)/i-24:0) + Cytidine monophosphate
PG(a-13:0/a-13:0) + CDP-DG(a-13:0/18:2(9Z,11Z)) => CL(a-13:0/a-13:0/a-13:0/18:2(9Z,11Z)) + Cytidine monophosphate
PG(a-13:0/a-13:0) + CDP-DG(a-13:0/a-13:0) => CL(a-13:0/a-13:0/a-13:0/a-13:0) + Cytidine monophosphate
PG(a-13:0/a-13:0) + CDP-DG(a-13:0/a-15:0) => CL(a-13:0/a-13:0/a-13:0/a-15:0) + Cytidine monophosphate
PG(a-13:0/a-13:0) + CDP-DG(a-13:0/a-17:0) => CL(a-13:0/a-13:0/a-13:0/a-17:0) + Cytidine monophosphate
PG(a-13:0/a-13:0) + CDP-DG(a-13:0/a-21:0) => CL(a-13:0/a-13:0/a-13:0/a-21:0) + Cytidine monophosphate
PG(a-13:0/a-13:0) + CDP-DG(a-13:0/a-25:0) => CL(a-13:0/a-13:0/a-13:0/a-25:0) + Cytidine monophosphate
PG(a-13:0/a-13:0) + CDP-DG(a-13:0/i-12:0) => CL(a-13:0/a-13:0/a-13:0/i-12:0) + Cytidine monophosphate
PG(a-13:0/a-13:0) + CDP-DG(a-13:0/i-13:0) => CL(a-13:0/a-13:0/a-13:0/i-13:0) + Cytidine monophosphate